# Biosynthesis of secondary metabolites - Ensifer canadensis (part 2 of 3)
KEGG pathway ecaa01110
Organism: Ensifer canadensis (Prokaryotes > Bacteria > Alphaproteobacteria > Ensifer)
The steps and any description are KEGG's general ones. This genome's genes are matched to them by orthology.

Ubiquinone biosynthesis, O2-independent, prokaryotes, chorismate (+ polyprenyl-PP) => ubiquinol (module M00989, partly present)
9) 3-Demethylubiquinol <=> Ubiquinol. S-Adenosyl-L-methionine + 3-Demethylubiquinol <=> S-Adenosyl-L-homocysteine + Ubiquinol (R12657, EC 2.1.1.64). Catalysed by 2-polyprenyl-6-hydroxyphenyl methylase / 3-demethylubiquinone-9 3-methyltransferase: ubiG.

Petrobactin biosynthesis, spermidine => petrobactin (module M01060, partly present)
1) 3-Dehydroshikimate <=> 3,4-Dihydroxybenzoate. 3-Dehydroshikimate <=> 3,4-Dihydroxybenzoate + H2O (R01627, EC 4.2.1.118). Catalysed by 3-dehydroshikimate dehydratase: J3R84_21190; 3-dehydroshikimate dehydratase: J3R84_21420.
2) 3,4-Dihydroxybenzoate => (3,4-Dihydroxybenzoyl)adenylate. ATP + 3,4-Dihydroxybenzoate <=> Diphosphate + (3,4-Dihydroxybenzoyl)adenylate (R12576, EC 6.2.1.62). Catalysed by 3,4-dihydroxybenzoate---[aryl-carrier protein] ligase: J3R84_21200.
3) (3,4-Dihydroxybenzoyl)adenylate => 3,4-Dihydroxybenzoyl-[aryl-carrier protein]. (3,4-Dihydroxybenzoyl)adenylate + Aryl-carrier protein <=> AMP + 3,4-Dihydroxybenzoyl-[aryl-carrier protein] (R12577, EC 6.2.1.62). Catalysed by 3,4-dihydroxybenzoate---[aryl-carrier protein] ligase: J3R84_21200.
4) New starting compound: Spermidine + Citrate => N-Citryl-spermidine. Spermidine + Citrate + ATP <=> N-Citryl-spermidine + AMP + Diphosphate (R12596, EC 6.3.2.-). Catalysed by spermidine-citrate ligase: J3R84_21215.
5) N-Citryl-spermidine => N8,N'8-Citryl-bis(spermidine). N-Citryl-spermidine + Spermidine + ATP <=> N8,N'8-Citryl-bis(spermidine) + AMP + Diphosphate (R12598, EC 6.3.2.-). Catalysed by 3,4-dihydroxybenzoyl-citryl-spermidine/N-citryl-spermidine--spermidine ligase: J3R84_21210.
6) N8,N'8-Citryl-bis(spermidine) => N1-(3,4-Dihydroxybenzoyl)-N8,N'8-citryl-bis(spermidine). N8,N'8-Citryl-bis(spermidine) + 3,4-Dihydroxybenzoyl-[aryl-carrier protein] <=> N1-(3,4-Dihydroxybenzoyl)-N8,N'8-citryl-bis(spermidine) + Aryl-carrier protein (R12600). Catalysed by petrobactin synthase: J3R84_21195.
7) From the product of step 4: N-Citryl-spermidine + 3,4-Dihydroxybenzoyl-[aryl-carrier protein] => N1-(3,4-Dihydroxybenzoyl)-N8-citryl spermidine. N-Citryl-spermidine + 3,4-Dihydroxybenzoyl-[aryl-carrier protein] <=> N1-(3,4-Dihydroxybenzoyl)-N8-citryl spermidine + Aryl-carrier protein (R12597). Catalysed by petrobactin synthase: J3R84_21195.
8) N1-(3,4-Dihydroxybenzoyl)-N8-citryl spermidine => N1-(3,4-Dihydroxybenzoyl)-N8,N'8-citryl-bis(spermidine). N1-(3,4-Dihydroxybenzoyl)-N8-citryl spermidine + Spermidine + ATP <=> N1-(3,4-Dihydroxybenzoyl)-N8,N'8-citryl-bis(spermidine) + AMP + Diphosphate (R12599, EC 6.3.2.-). Catalysed by 3,4-dihydroxybenzoyl-citryl-spermidine/N-citryl-spermidine--spermidine ligase: J3R84_21210.
9) N1-(3,4-Dihydroxybenzoyl)-N8,N'8-citryl-bis(spermidine) => Petrobactin. N1-(3,4-Dihydroxybenzoyl)-N8,N'8-citryl-bis(spermidine) + 3,4-Dihydroxybenzoyl-[aryl-carrier protein] <=> Petrobactin + Aryl-carrier protein (R12601). Catalysed by petrobactin synthase: J3R84_21195.

Ornithine-ammonia cycle (module M00978, partly present)
1) Ammonia <=> L-Glutamine. ATP + L-Glutamate + Ammonia <=> ADP + Orthophosphate + L-Glutamine (R00253, EC 6.3.1.2). Catalysed by glutamine synthetase: J3R84_01720, glnA (J3R84_06975), J3R84_11315, J3R84_13760, J3R84_14440, J3R84_26765.
2) L-Glutamine <=> Carbamoyl phosphate. 2 ATP + L-Glutamine + HCO3- + H2O <=> 2 ADP + Orthophosphate + L-Glutamate + Carbamoyl phosphate (R00575, EC 6.3.5.5). Catalysed by carbamoyl-phosphate synthase large subunit: carB (J3R84_07360), J3R84_37220; carbamoyl-phosphate synthase small subunit: carA (J3R84_11985).
3) Carbamoyl phosphate <=> L-Citrulline. Carbamoyl phosphate + L-Ornithine <=> Orthophosphate + L-Citrulline (R01398, EC 2.1.3.3). Catalysed by ornithine carbamoyltransferase: argF (J3R84_00725).
4) L-Citrulline <=> N-(L-Arginino)succinate. ATP + L-Citrulline + L-Aspartate <=> AMP + Diphosphate + N-(L-Arginino)succinate (R01954, EC 6.3.4.5). Catalysed by argininosuccinate synthase: J3R84_17195.
5) N-(L-Arginino)succinate <=> L-Arginine. N-(L-Arginino)succinate <=> Fumarate + L-Arginine (R01086, EC 4.3.2.1). Catalysed by argininosuccinate lyase: argH (J3R84_14175).
6) L-Arginine <=> CO2 + Ammonia. Reaction R13308. No gene is listed for this step.

Pantothenate biosynthesis, valine/L-aspartate => pantothenate (module M00119, partly present)
1) L-Valine <=> 3-Methyl-2-oxobutanoic acid. Reaction R01214 (J3R84_03305, J3R84_12085), as in step 5 of module M00019.
2) 3-Methyl-2-oxobutanoic acid <=> 2-Dehydropantoate. 5,10-Methylenetetrahydrofolate + 3-Methyl-2-oxobutanoic acid + H2O <=> Tetrahydrofolate + 2-Dehydropantoate (R01226, EC 2.1.2.11). Catalysed by 3-methyl-2-oxobutanoate hydroxymethyltransferase: panB (J3R84_11010), J3R84_23505.
3) 2-Dehydropantoate <=> (R)-Pantoate. Reaction R02472. No gene is listed for this step.
4) New starting compound: L-Aspartate <=> beta-Alanine. Reaction R00489. No gene is listed for this step.
5) (R)-Pantoate + beta-Alanine <=> Pantothenate. ATP + (R)-Pantoate + beta-Alanine <=> AMP + Diphosphate + Pantothenate (R02473, EC 6.3.2.1). Catalysed by pantoate--beta-alanine ligase: panC (J3R84_11015).

dTDP-L-Rha biosynthesis, Glc-1P => dTDP-L-Rha (module M00793, partly present)
1) D-Glucose 1-phosphate <=> dTDP-glucose. dTTP + D-Glucose 1-phosphate <=> Diphosphate + dTDP-glucose (R02328, EC 2.7.7.24). Catalysed by glucose-1-phosphate thymidylyltransferase: rfbA (J3R84_23580).
2) dTDP-glucose <=> dTDP-4-oxo-6-deoxy-D-glucose. dTDP-glucose <=> dTDP-4-oxo-6-deoxy-D-glucose + H2O (R06513, EC 4.2.1.46). Catalysed by dTDP-glucose 4,6-dehydratase: rfbB (J3R84_23570).
3) dTDP-4-oxo-6-deoxy-D-glucose <=> dTDP-4-dehydro-beta-L-rhamnose (R06514, EC 5.1.3.13). Catalysed by dTDP-4-dehydrorhamnose 3,5-epimerase: rfbC (J3R84_13145), rfbC (J3R84_23565).
4) dTDP-4-dehydro-beta-L-rhamnose <=> dTDP-L-rhamnose. Reaction R02777. No gene is listed for this step.

C10-C20 isoprenoid biosynthesis, bacteria (module M00364, partly present)
1) Dimethylallyl diphosphate + Isopentenyl diphosphate <=> Geranyl diphosphate. Dimethylallyl diphosphate + Isopentenyl diphosphate <=> Diphosphate + Geranyl diphosphate (R01658, EC 2.5.1.1). Catalysed by farnesyl diphosphate synthase: J3R84_17310.
2) Geranyl diphosphate + Isopentenyl diphosphate <=> trans,trans-Farnesyl diphosphate. Geranyl diphosphate + Isopentenyl diphosphate <=> Diphosphate + trans,trans-Farnesyl diphosphate (R02003, EC 2.5.1.10). Catalysed by farnesyl diphosphate synthase: J3R84_17310.
3) trans,trans-Farnesyl diphosphate + Isopentenyl diphosphate <=> Geranylgeranyl diphosphate. Reaction R02061. No gene is listed for this step.

Further reactions
* 7,9,12-Octaketide intermediate 3 <=> Octaketide bicyclic intermediate. 7,9,12-Octaketide intermediate 3 <=> Octaketide bicyclic intermediate + H2O (R09305, EC 4.-.-.-). Catalysed by cyclase: J3R84_19145.
* Geranylgeranyl diphosphate <=> Prephytoene diphosphate. 2 Geranylgeranyl diphosphate <=> Diphosphate + Prephytoene diphosphate (R02065, EC 2.5.1.32). Catalysed by 15-cis-phytoene synthase: J3R84_06475.
* Prephytoene diphosphate <=> 15-cis-Phytoene. Prephytoene diphosphate <=> Diphosphate + 15-cis-Phytoene (R04218, EC 2.5.1.32). Catalysed by 15-cis-phytoene synthase: J3R84_06475.
* Acetyl-CoA <=> Acetoacetyl-CoA. 2 Acetyl-CoA <=> CoA + Acetoacetyl-CoA (R00238, EC 2.3.1.9). Catalysed by acetyl-CoA C-acetyltransferase: J3R84_00825, J3R84_02665, J3R84_15810, J3R84_17280.
* trans-Anhydromevalonate 5-phosphate <=> Isopentenyl phosphate. trans-Anhydromevalonate 5-phosphate <=> Isopentenyl phosphate + CO2 (R12895, EC 4.1.1.126). Catalysed by flavin prenyltransferase: J3R84_34675, J3R84_35400, J3R84_36360.
* (5S,6S)-6-Amino-5-hydroxycyclohexa-1,3-diene-1-carboxylate <=> (1R,6S)-6-Amino-5-oxocyclohex-2-ene-1-carboxylate (R09707, EC 5.3.3.17). Catalysed by trans-2,3-dihydro-3-hydroxyanthranilate isomerase: J3R84_09520, J3R84_14850.
* 2-Phosphoglycolate <=> Glycolate. 2-Phosphoglycolate + H2O <=> Glycolate + Orthophosphate (R01334, EC 3.1.3.18). Catalysed by phosphoglycolate phosphatase: J3R84_02265, J3R84_05605, J3R84_08205, J3R84_14755.
* Glycolate + Oxygen <=> Glyoxylate + Hydrogen peroxide (R00475, EC 1.1.3.15). Catalysed by glycolate dehydrogenase FAD-linked subunit: J3R84_02105; glycolate dehydrogenase FAD-binding subunit: glcE (J3R84_02110); glycolate dehydrogenase iron-sulfur subunit: glcF (J3R84_02120).
* Hydrogen peroxide <=> Oxygen. 2 Hydrogen peroxide <=> Oxygen + 2 H2O (R00009, EC 1.11.1.6). Catalysed by catalase: catE (J3R84_30100).
* Glycine <=> L-Serine. 5,10-Methylenetetrahydrofolate + Glycine + H2O <=> Tetrahydrofolate + L-Serine (R00945, EC 2.1.2.1). Catalysed by glycine hydroxymethyltransferase: J3R84_04640.
* Hydroxypyruvate <=> D-Glycerate. D-Glycerate + NAD+ <=> Hydroxypyruvate + NADH + H+ (R01388, EC 1.1.1.26). Catalysed by glyoxylate reductase: J3R84_18315.
* Glycine <=> Ammonia. Glycine + Tetrahydrofolate + NAD+ <=> 5,10-Methylenetetrahydrofolate + Ammonia + CO2 + NADH + H+ (R01221, EC 1.4.1.27). Catalysed by glycine cleavage system P protein (glycine dehydrogenase): gcvP (J3R84_07540); dihydrolipoyl dehydrogenase: lpdA (J3R84_06000), lpdA (J3R84_15805), lpdA (J3R84_16515), lpdA (J3R84_37550); glycine cleavage system T protein (aminomethyltransferase): gcvT (J3R84_07530); glycine cleavage system H protein: gcvH (J3R84_07535).
* Demethylmenaquinol <=> Menaquinol. Demethylmenaquinol + S-Adenosyl-L-methionine <=> Menaquinol + S-Adenosyl-L-homocysteine (R09736, EC 2.1.1.163). Catalysed by demethylmenaquinone methyltransferase / 2-methoxy-6-polyprenyl-1,4-benzoquinol methylase: ubiE.
* 2-Polyprenyl-6-methoxyphenol <=> 2-Methoxy-6-all-trans-polyprenyl-1,4-benzoquinol. 2-Polyprenyl-6-methoxyphenol + Oxygen <=> 2-Methoxy-6-all-trans-polyprenyl-1,4-benzoquinol + H2O (R12658, EC 1.14.13.-). Catalysed by 2-octaprenyl-6-methoxyphenol hydroxylase: J3R84_06835, J3R84_16925.
* D-Fructose 6-phosphate <=> D-Mannose 6-phosphate. D-Mannose 6-phosphate <=> D-Fructose 6-phosphate (R00772, EC 5.3.1.8). Catalysed by mannose-6-phosphate isomerase: J3R84_16115.
* D-Mannose 6-phosphate <=> D-Mannose 1-phosphate (R01818, EC 5.4.2.8). Catalysed by phosphomannomutase: J3R84_18830.
* D-Mannose 1-phosphate <=> GDP-mannose. GTP + D-Mannose 1-phosphate <=> Diphosphate + GDP-mannose (R00885, EC 2.7.7.13). Catalysed by mannose-1-phosphate guanylyltransferase: J3R84_16445, J3R84_23700.
* L-Galactose <=> L-Galactono-1,4-lactone. L-Galactose + NAD+ <=> L-Galactono-1,4-lactone + NADH + H+ (R07675, EC 1.1.1.122). Catalysed by D-threo-aldose 1-dehydrogenase: J3R84_17785.
* Glycine <=> 5-Aminolevulinate. Succinyl-CoA + Glycine <=> 5-Aminolevulinate + CoA + CO2 (R00830, EC 2.3.1.37). Catalysed by 5-aminolevulinate synthase: hemA (J3R84_16205).
* Anthranilate <=> Anthraniloyl-CoA. ATP + Anthranilate + CoA <=> AMP + Diphosphate + Anthraniloyl-CoA (R00982, EC 6.2.1.32). Catalysed by 2-aminobenzoate-CoA ligase: J3R84_22940.
* Anthraniloyl-CoA <=> 2-Methylquinolin-4-ol. Anthraniloyl-CoA + 2 Malonyl-CoA <=> 2-Methylquinolin-4-ol + 3 CO2 + 3 CoA (R12049, EC 2.3.1.-). Catalysed by acyl carrier protein: J3R84_04285.
* Indoleglycerol phosphate <=> Indole. Indoleglycerol phosphate <=> Indole + D-Glyceraldehyde 3-phosphate (R02340, EC 4.2.1.20). Catalysed by tryptophan synthase alpha chain: trpA; tryptophan synthase beta chain: trpB.
* L-Methionine <=> S-Adenosyl-L-methionine. Orthophosphate + Diphosphate + S-Adenosyl-L-methionine <=> ATP + L-Methionine + H2O (R00177, EC 2.5.1.6). Catalysed by S-adenosylmethionine synthetase: metK (J3R84_00255).
* L-Tryptophan <=> Tryptamine. L-Tryptophan <=> Tryptamine + CO2 (R00685, EC 4.1.1.105, 4.1.1.28). Catalysed by aromatic-L-amino-acid/L-tryptophan decarboxylase: J3R84_27515.
* L-Serine <=> O-Acetyl-L-serine. L-Serine + Acetyl-CoA <=> O-Acetyl-L-serine + CoA (R00586, EC 2.3.1.30). Catalysed by serine O-acetyltransferase: cysE (J3R84_06190).
* L-Arogenate <=> L-Phenylalanine. L-Arogenate <=> L-Phenylalanine + H2O + CO2 (R00691, EC 4.2.1.51). Catalysed by prephenate dehydratase: J3R84_18595.
* L-Glutamate + L-Cysteine => gamma-L-Glutamyl-L-cysteine. ATP + L-Glutamate + L-Cysteine <=> ADP + Orthophosphate + gamma-L-Glutamyl-L-cysteine (R00894, EC 6.3.2.2). Catalysed by glutamate---cysteine ligase: J3R84_02070.
* trans,trans-Farnesyl diphosphate <=> di-trans,poly-cis-Undecaprenyl diphosphate. trans,trans-Farnesyl diphosphate + 8 Isopentenyl diphosphate <=> di-trans,poly-cis-Undecaprenyl diphosphate + 8 Diphosphate (R06447, EC 2.5.1.31). Catalysed by undecaprenyl diphosphate synthase: J3R84_06270.
* trans,trans-Farnesyl diphosphate <=> all-trans-Octaprenyl diphosphate. trans,trans-Farnesyl diphosphate + 5 Isopentenyl diphosphate <=> all-trans-Octaprenyl diphosphate + 5 Diphosphate (R09248, EC 2.5.1.90). Catalysed by octaprenyl-diphosphate synthase: J3R84_02445.
* Acyl-carrier protein + Malonyl-CoA <=> Malonyl-[acyl-carrier protein]. Malonyl-CoA + Acyl-carrier protein <=> CoA + Malonyl-[acyl-carrier protein] (R01626, EC 2.3.1.39). Catalysed by [acyl-carrier-protein] S-malonyltransferase: fabD (J3R84_04275).
* Acetyl-CoA <=> Malonyl-CoA. ATP + Acetyl-CoA + HCO3- <=> ADP + Orthophosphate + Malonyl-CoA (R00742, EC 6.4.1.2). Catalysed by acetyl-CoA carboxylase, biotin carboxylase subunit: accC (J3R84_05270), J3R84_20160; acetyl-CoA carboxylase carboxyl transferase subunit alpha: J3R84_14335; acetyl-CoA carboxylase carboxyl transferase subunit beta: accD (J3R84_17845); acetyl-CoA carboxylase biotin carboxyl carrier protein: accB (J3R84_05275), J3R84_20165.
* Acetaldehyde <=> Acetate. Acetaldehyde + NAD+ + H2O <=> Acetate + NADH + H+ (R00710, EC 1.2.1.3). Catalysed by aldehyde dehydrogenase (NAD+): J3R84_13705, J3R84_21935, J3R84_25600, J3R84_34105, J3R84_34775.
* Acetate <=> Acetyl-CoA. ATP + Acetate + CoA <=> AMP + Diphosphate + Acetyl-CoA (R00235, EC 6.2.1.1). Catalysed by acetyl-CoA synthetase: J3R84_14090, acs (J3R84_17610).
* cis-beta-D-Glucosyl-2-hydroxycinnamate <=> cis-2-Hydroxycinnamate. cis-beta-D-Glucosyl-2-hydroxycinnamate + H2O <=> cis-2-Hydroxycinnamate + D-Glucose (R04998, EC 3.2.1.21). Catalysed by beta-glucosidase: J3R84_15575.
* Acetaldehyde <=> Acetate. Acetaldehyde + NADP+ + H2O <=> Acetate + NADPH + H+ (R00711, EC 1.2.1.-). Catalysed by aldehyde dehydrogenase: J3R84_12180.
* Malonyl-CoA <=> Dodecanoyl-[acyl-carrier protein]. Malonyl-CoA + Acetyl-CoA <=> Dodecanoyl-[acyl-carrier protein] (R11671). Catalysed by 3-oxoacyl-[acyl-carrier protein] reductase: J3R84_01965, fabG (J3R84_04280), J3R84_16315, J3R84_19545, J3R84_20120, J3R84_20125, fabG (J3R84_24250), J3R84_28205, hsnC (J3R84_29300), J3R84_30625, J3R84_34100, J3R84_34145; enoyl-[acyl-carrier protein] reductase I: fabI (J3R84_02725), fabI (J3R84_18740), fabI (J3R84_35795); [acyl-carrier-protein] S-malonyltransferase: fabD.
* L-Aspartate <=> Oxaloacetate. L-Aspartate + 2-Oxoglutarate <=> Oxaloacetate + L-Glutamate (R00355, EC 2.6.1.1). Catalysed by aspartate aminotransferase: J3R84_12020, J3R84_17410, J3R84_32795.
* Oxaloacetate <=> Phosphoenolpyruvate. ATP + Oxaloacetate <=> ADP + Phosphoenolpyruvate + CO2 (R00341, EC 4.1.1.49). Catalysed by phosphoenolpyruvate carboxykinase (ATP): J3R84_17915.
* Phosphoenolpyruvate + Glycerone <=> Pyruvate + Glycerone phosphate (R01012, EC 2.7.1.121). Catalysed by phosphoenolpyruvate---glycerone phosphotransferase subunit DhaK: dhaK (J3R84_21590), J3R84_21600.
* Pyruvate <=> Phosphoenolpyruvate. ATP + Pyruvate <=> ADP + Phosphoenolpyruvate (R00200, EC 2.7.1.40). Catalysed by pyruvate kinase: pyk (J3R84_15010).
* Pyruvate <=> Acetyl-CoA. Pyruvate + CoA + NAD+ <=> Acetyl-CoA + CO2 + NADH + H+ (R00209, EC 1.2.1.104). Catalysed by pyruvate dehydrogenase E1 component subunit alpha: pdhA (J3R84_05975); pyruvate dehydrogenase E1 component subunit beta: J3R84_05980; pyruvate dehydrogenase E1 component: J3R84_21455; dihydrolipoyl dehydrogenase: lpdA; pyruvate dehydrogenase E2 component (dihydrolipoyllysine-residue acetyltransferase): J3R84_05985.
* 4-Coumarate <=> 4-Hydroxystyrene. 4-Coumarate <=> 4-Hydroxystyrene + CO2 (R02952, EC 4.1.1.102). Catalysed by flavin prenyltransferase: J3R84_34675, J3R84_35400, J3R84_36360.
* Feruloyl-CoA <=> 4-Hydroxy-3-methoxyphenyl-beta-hydroxypropanoyl-CoA. Feruloyl-CoA + H2O <=> 4-Hydroxy-3-methoxyphenyl-beta-hydroxypropanoyl-CoA (R05772, EC 4.1.2.61). Catalysed by feruloyl-CoA hydratase/lyase: J3R84_30650.
* 4-Hydroxy-3-methoxyphenyl-beta-hydroxypropanoyl-CoA <=> 4-Hydroxy-3-methoxy-benzaldehyde. 4-Hydroxy-3-methoxyphenyl-beta-hydroxypropanoyl-CoA <=> 4-Hydroxy-3-methoxy-benzaldehyde + Acetyl-CoA (R05773, EC 4.1.2.61). Catalysed by feruloyl-CoA hydratase/lyase: J3R84_30650.
* Sinapyl alcohol <=> Syringyl lignin (R03919, EC 1.11.1.21). Catalysed by catalase-peroxidase: katG (J3R84_36465), katG (J3R84_37945).
* 3,4-Dihydroxy-L-phenylalanine <=> Dopamine. 3,4-Dihydroxy-L-phenylalanine <=> Dopamine + CO2 (R02080, EC 4.1.1.28). Catalysed by aromatic-L-amino-acid/L-tryptophan decarboxylase: J3R84_27515.
* L-Tyrosine <=> 3-(4-Hydroxyphenyl)pyruvate. L-Tyrosine + 2-Oxoglutarate <=> 3-(4-Hydroxyphenyl)pyruvate + L-Glutamate (R00734, EC 2.6.1.1, 2.6.1.57, 2.6.1.9). Catalysed by aspartate aminotransferase: J3R84_12020, J3R84_17410, J3R84_32795; histidinol-phosphate aminotransferase: J3R84_03840, hisC; aromatic-amino-acid transaminase: tatA.
* L-Tyrosine <=> Tyramine. L-Tyrosine <=> Tyramine + CO2 (R00736, EC 4.1.1.28). Catalysed by aromatic-L-amino-acid/L-tryptophan decarboxylase: J3R84_27515.
* Coniferyl alcohol <=> Guaiacyl lignin (R02596, EC 1.11.1.21). Catalysed by catalase-peroxidase: katG.
* 4-Coumaryl alcohol <=> p-Hydroxyphenyl lignin (R04007, EC 1.11.1.21). Catalysed by catalase-peroxidase: katG.
* Dimethylallyl diphosphate <=> tRNA containing 6-isopentenyladenosine. Dimethylallyl diphosphate + tRNA adenine <=> Diphosphate + tRNA containing 6-isopentenyladenosine (R01122, EC 2.5.1.75). Catalysed by tRNA dimethylallyltransferase: miaA (J3R84_10330).
* Dimethylallyl diphosphate <=> 1-Hydroxy-2-methyl-2-butenyl 4-diphosphate. Dimethylallyl diphosphate + 2 Oxidized ferredoxin + H2O <=> 1-Hydroxy-2-methyl-2-butenyl 4-diphosphate + 2 Reduced ferredoxin + 2 H+ (R08210, EC 1.17.7.4). Catalysed by 4-hydroxy-3-methylbut-2-en-1-yl diphosphate reductase: ispH.
* Menaquinone <=> Menaquinol. Menaquinone + H+ + NADH <=> Menaquinol + NAD+ (R02964, EC 1.6.5.2). Catalysed by NAD(P)H dehydrogenase (quinone): J3R84_23340; NAD(P)H dehydrogenase (quinone): J3R84_03065, wrbA (J3R84_03250), wrbA (J3R84_07000), wrbA (J3R84_25785); NAD(P)H dehydrogenase (quinone): J3R84_10165.
* Isochorismate <=> Salicylate. Isochorismate <=> Salicylate + Pyruvate (R06602, EC 4.2.99.21). Catalysed by isochorismate pyruvate lyase: J3R84_00945.
* Phylloquinol <=> Phylloquinone. Phylloquinone + NADH + H+ <=> Phylloquinol + NAD+ (R03816, EC 1.6.5.2). Catalysed by NAD(P)H dehydrogenase (quinone): J3R84_23340; NAD(P)H dehydrogenase (quinone): J3R84_03065, wrbA; NAD(P)H dehydrogenase (quinone): J3R84_10165.
* L-Valine <=> 3-Methyl-2-oxobutanoic acid. L-Valine + H2O + NAD+ <=> 3-Methyl-2-oxobutanoic acid + Ammonia + NADH + H+ (R01434, EC 1.4.1.9). Catalysed by leucine dehydrogenase: J3R84_24795.
* L-Isoleucine <=> (S)-3-Methyl-2-oxopentanoic acid. L-Isoleucine + NAD+ + H2O <=> (S)-3-Methyl-2-oxopentanoic acid + Ammonia + NADH + H+ (R02196, EC 1.4.1.9). Catalysed by leucine dehydrogenase: J3R84_24795.
* 2-Oxoglutarate <=> Succinyl-CoA. 2-Oxoglutarate + CoA + NAD+ <=> Succinyl-CoA + CO2 + NADH + H+ (R08549, EC 1.2.1.105). Catalysed by 2-oxoglutarate dehydrogenase E1 component: J3R84_16550; dihydrolipoyl dehydrogenase: lpdA; 2-oxoglutarate dehydrogenase E2 component (dihydrolipoamide succinyltransferase): odhB (J3R84_16545).
* L-Glutamate <=> 2-Oxoglutarate. 2 L-Glutamate + NADP+ <=> L-Glutamine + 2-Oxoglutarate + NADPH + H+ (R00114, EC 1.4.1.13). Catalysed by glutamate synthase (NADPH) large chain: gltB (J3R84_15125); glutamate synthase (NADPH) small chain: J3R84_15120.
* L-Glutamate <=> L-Glutamyl 5-phosphate. ATP + L-Glutamate <=> ADP + L-Glutamyl 5-phosphate (R00239, EC 2.7.2.11). Catalysed by glutamate 5-kinase: proB (J3R84_16770).
* L-Glutamate <=> N-Acetyl-L-glutamate. Acetyl-CoA + L-Glutamate <=> CoA + N-Acetyl-L-glutamate (R00259, EC 2.3.1.1). Catalysed by glutamate N-acetyltransferase / amino-acid N-acetyltransferase: argJ (J3R84_14065).
* N-Acetyl-L-glutamate <=> N-Acetyl-L-glutamate 5-phosphate. ATP + N-Acetyl-L-glutamate <=> ADP + N-Acetyl-L-glutamate 5-phosphate (R02649, EC 2.7.2.8). Catalysed by acetylglutamate kinase: argB (J3R84_00400).
* Uroporphyrinogen I <=> Coproporphyrinogen I. Uroporphyrinogen I <=> Coproporphyrinogen I + 4 CO2 (R04972, EC 4.1.1.37). Catalysed by uroporphyrinogen decarboxylase: hemE.
* Heme <=> Heme O. Heme + H2O + trans,trans-Farnesyl diphosphate <=> Heme O + Diphosphate (R07411, EC 2.5.1.141). Catalysed by heme o synthase: J3R84_02770.
* Heme O <=> Heme A. Heme O + H2O + 2 Acceptor <=> Heme A + 2 Reduced acceptor (R07412, EC 1.17.99.9). Catalysed by heme a synthase: J3R84_04800.
* Heme <=> Biliverdin-IX-delta. Heme + 3 Reduced acceptor + 3 Oxygen <=> Biliverdin-IX-delta + CO + Fe2+ + 3 Acceptor + 3 H2O (R11816, EC 1.14.99.58). Catalysed by heme oxygenase (biliverdin-IX-beta and delta-forming): J3R84_12490.
* 3-Phospho-D-glycerate <=> 3-Phospho-D-glyceroyl phosphate. ATP + 3-Phospho-D-glycerate <=> ADP + 3-Phospho-D-glyceroyl phosphate (R01512, EC 2.7.2.3). Catalysed by phosphoglycerate kinase: J3R84_14840.
* 3-Phospho-D-glycerate <=> 3-Phosphonooxypyruvate. 3-Phospho-D-glycerate + NAD+ <=> 3-Phosphonooxypyruvate + NADH + H+ (R01513, EC 1.1.1.95). Catalysed by D-3-phosphoglycerate dehydrogenase / 2-oxoglutarate reductase: J3R84_11410, serA (J3R84_14620).
* L-Serine <=> Pyruvate. L-Serine <=> Pyruvate + Ammonia (R00220, EC 4.3.1.17, 4.3.1.19). Catalysed by L-serine dehydratase: J3R84_05715; threonine dehydratase: ilvA (J3R84_07060), J3R84_19935, J3R84_22905, eutB (J3R84_33395).
* L-Serine <=> O-Phospho-L-serine. O-Phospho-L-serine + H2O <=> L-Serine + Orthophosphate (R00582, EC 3.1.3.3). Catalysed by phosphoserine phosphatase: serB (J3R84_10335).
* O-Phospho-L-serine <=> 3-Phosphonooxypyruvate. O-Phospho-L-serine + 2-Oxoglutarate <=> 3-Phosphonooxypyruvate + L-Glutamate (R04173, EC 2.6.1.52). Catalysed by phosphoserine aminotransferase: J3R84_14625.
* L-Cystathionine <=> L-Homocysteine. L-Cystathionine + H2O <=> L-Homocysteine + Ammonia + Pyruvate (R01286, EC 4.4.1.13). Catalysed by cysteine-S-conjugate beta-lyase: J3R84_06170, J3R84_31560.
* L-Homocysteine <=> L-Methionine. 5-Methyltetrahydrofolate + L-Homocysteine <=> Tetrahydrofolate + L-Methionine (R00946, EC 2.1.1.13). Catalysed by 5-methyltetrahydrofolate--homocysteine methyltransferase: bmt (J3R84_08935), J3R84_09040, metH (J3R84_16110).
* 2-(2'-Methylthio)ethylmalic acid <=> 3-(2'-Methylthio)ethylmalic acid (R08620, EC 4.2.1.170). Catalysed by 3-isopropylmalate/(R)-2-methylmalate dehydratase large subunit: leuC.
* 2-Oxo-5-methylthiopentanoic acid <=> Homomethionine. 2-Oxo-5-methylthiopentanoic acid + L-Amino acid <=> Homomethionine + 2-Oxo acid (R08622, EC 2.6.1.-). Catalysed by branched-chain amino acid aminotransferase: J3R84_03305, J3R84_12085.
* L-Homocysteine <=> L-Methionine. 5-Methyltetrahydropteroyltri-L-glutamate + L-Homocysteine <=> Tetrahydropteroyltri-L-glutamate + L-Methionine (R04405, EC 2.1.1.14). Catalysed by 5-methyltetrahydropteroyltriglutamate--homocysteine methyltransferase: metE (J3R84_21770).
* D-Glycerate <=> 2-Phospho-D-glycerate. D-Glycerate + ATP <=> 2-Phospho-D-glycerate + ADP (R08572, EC 2.7.1.165). Catalysed by glycerate 2-kinase: J3R84_17425, J3R84_25840.
* 2-Phospho-D-glycerate <=> Phosphoenolpyruvate. 2-Phospho-D-glycerate <=> Phosphoenolpyruvate + H2O (R00658, EC 4.2.1.11). Catalysed by enolase 1/2/3: eno (J3R84_05965).
* 2-Phospho-D-glycerate <=> 3-Phospho-D-glycerate (R01518, EC 5.4.2.11). Catalysed by 2,3-bisphosphoglycerate-dependent phosphoglycerate mutase: J3R84_18275.
* Ammonia <=> L-Glutamine. L-Glutamine + H2O <=> L-Glutamate + Ammonia (R00256, EC 3.5.1.2, 6.3.5.5). Catalysed by glutaminase: J3R84_07805; carbamoyl-phosphate synthase large subunit: carB, J3R84_37220; carbamoyl-phosphate synthase small subunit: carA; phosphoribosylformylglycinamidine synthase subunit PurQ / glutaminase: purQ (J3R84_07740).
* L-Proline <=> (S)-1-Pyrroline-5-carboxylate. L-Proline + NAD+ <=> (S)-1-Pyrroline-5-carboxylate + NADH + H+ (R01248, EC 1.5.1.2). Catalysed by pyrroline-5-carboxylate reductase: proC (J3R84_12120), proC (J3R84_20180), proC (J3R84_31445).
* L-Proline <=> (S)-1-Pyrroline-5-carboxylate. L-Proline + NADP+ <=> (S)-1-Pyrroline-5-carboxylate + NADPH + H+ (R01251, EC 1.5.1.2). Catalysed by pyrroline-5-carboxylate reductase: proC.
* L-Proline <=> (S)-1-Pyrroline-5-carboxylate. L-Proline + Quinone <=> (S)-1-Pyrroline-5-carboxylate + Hydroquinone (R01253, EC 1.5.5.2). Catalysed by RHH-type transcriptional regulator, proline utilization regulon repressor / proline dehydrogenase / delta 1-pyrroline-5-carboxylate dehydrogenase: putA (J3R84_00495).
* ATP + Glycerol <=> ADP + sn-Glycerol 3-phosphate (R00847, EC 2.7.1.30). Catalysed by glycerol kinase: glpK (J3R84_12580), J3R84_19585.
* Links D-Glyceraldehyde and D-Glycerate. D-Glyceraldehyde + NAD+ + H2O <=> D-Glycerate + NADH + H+ (R01752, EC 1.2.1.3). Catalysed by aldehyde dehydrogenase (NAD+): J3R84_13705, J3R84_21935, J3R84_25600, J3R84_34105, J3R84_34775.
* CDP-diacylglycerol <=> Phosphatidylserine. CDP-diacylglycerol + L-Serine <=> CMP + Phosphatidylserine (R01800, EC 2.7.8.8). Catalysed by CDP-diacylglycerol---serine O-phosphatidyltransferase: pssA (J3R84_04180).
* Phosphatidylserine <=> Phosphatidylethanolamine. Phosphatidylserine <=> Phosphatidylethanolamine + CO2 (R02055, EC 4.1.1.65). Catalysed by phosphatidylserine decarboxylase: J3R84_04175.
* Phosphatidate <=> CDP-diacylglycerol. CTP + Phosphatidate <=> Diphosphate + CDP-diacylglycerol (R01799, EC 2.7.7.41). Catalysed by phosphatidate cytidylyltransferase: J3R84_05945, J3R84_06275.
* CDP-diacylglycerol <=> Phosphatidylcholine. CDP-diacylglycerol + Choline <=> CMP + Phosphatidylcholine (R05794, EC 2.7.8.24). Catalysed by phosphatidylcholine synthase: pcs (J3R84_06840).
* Phosphatidate <=> 1-Acyl-sn-glycerol 3-phosphate. Phosphatidate + CoA <=> 1-Acyl-sn-glycerol 3-phosphate + Acyl-CoA (R02241, EC 2.3.1.51). Catalysed by 1-acyl-sn-glycerol-3-phosphate acyltransferase: J3R84_14225.
* 1,2-Diacyl-sn-glycerol <=> Phosphatidate. ATP + 1,2-Diacyl-sn-glycerol <=> ADP + Phosphatidate (R02240, EC 2.7.1.107). Catalysed by diacylglycerol kinase (ATP): J3R84_08365.
* Phosphatidylethanolamine <=> Phosphatidyl-N-methylethanolamine. S-Adenosyl-L-methionine + Phosphatidylethanolamine <=> S-Adenosyl-L-homocysteine + Phosphatidyl-N-methylethanolamine (R02056, EC 2.1.1.17). Catalysed by phosphatidylethanolamine/phosphatidyl-N-methylethanolamine N-methyltransferase: J3R84_19340.
